Galactose metabolism in Bacillus amyloliquefaciens XH7
Subsystem of AGORA2 Bacillus amyloliquefaciens XH7, a genome-scale metabolic model of Bacillus amyloliquefaciens XH7, version 2.01. It holds 6 reactions and 7 genes.

reaction | equation | compartment | EC | gene rule | PMID
6PGALSZ2i: 6-phospho-beta-galactosidase | Water + Lactose 6-phosphate <=> 6-Phospho-D-galactose + beta D-glucose | cytosol | 3.2.1.85 | BAXH7_RS10720 | -
GALK: Galactokinase | ATP + D-Galactose => ADP + D-galactopyranose 1-phosphate + proton | cytosol | 2.7.1.6 | BAXH7_RS18705 | -
GALT: Galactose-1-Phosphate Uridylyltransferase | D-galactopyranose 1-phosphate + proton + UTP <=> Diphosphate + UDP-D-galactose(2-) | cytosol | 2.7.7.10, 2.7.7.64 | BAXH7_RS10735 or BAXH7_RS18700 | -
UDPG4E: UDPglucose 4-Epimerase | UDPglucose <=> UDP-D-galactose(2-) | cytosol | 5.1.3.2 | BAXH7_RS19020 | -
UGLT: UDPglucose-Hexose-1-Phosphate Uridylyltransferase | D-galactopyranose 1-phosphate + UDPglucose <=> D-Glucose 1-phosphate + UDP-D-galactose(2-) | cytosol | 2.7.7.12 | - | -
GALU: UTP-Glucose-1-Phosphate Uridylyltransferase | D-Glucose 1-phosphate + proton + UTP <=> Diphosphate + UDPglucose | cytosol | 2.7.7.9 | BAXH7_RS07685 or BAXH7_RS17475 | -